699246.3 (emmamglass/ProbioticsAndWomensHealth), a genome-scale metabolic model of Mageeibacillus indolicus UPII9-5: subsystems with one or two reactions
The model file names no subsystems; reactions are grouped by the subsystem or pathway that their identifiers have in BiGG, VMH, KEGG or MetaCyc, so a group may be only a fragment of its pathway.
Identifiers like lagg:B0E33_10030 are KEGG genes, often of other species, which seem to stand in for this genome's matching genes.

1. Acrylamidase, EC 3.5.1.4
   Acrylamide + H2O → Acrylate + NH3  (cytosol)
   Genes: lagg:B0E33_10030 or vei:Veis_0353
Subsystem: Styrene degradation

1. UDP-N-acetylmuramate:L-alanine ligase (ADP-forming), EC 6.3.2.8
   UDP-MurNAc + ATP + L-Alanine → ADP + Phosphate + H+ + UDP-N-acetylmuramoyl-L-alanine  (cytosol)
   Genes: clo:HMPREF0868_0900 or metz:METMT2_0819
2. UDP-N-acetylmuramoyl-L-alanine:D-glutamate ligase(ADP-forming), EC 6.3.2.9
   UDP-N-acetylmuramoyl-L-alanine + D-Glutamate + ATP → UDP-N-acetylmuramoyl-L-alanyl-D-glutamate + Phosphate + ADP + H+  (cytosol)
   Genes: bgw:VE98_C0001G0161
Subsystem: D-Glutamine and D-glutamate metabolism

1. Adenylyl-Molybdopterin:Molybdate Molybdate Transferase (Amp-Forming), EC 2.10.1.1
   Molybdate + 5'-O-{[({[(5aR,8R,9aR)-2-amino-4-oxo-6-sulfanyl-7-sulfido-3,5,5a,8,9a,10-hexahydro-4H-pyrano[3,2-g]pteridin-8-yl]methoxy}phosphinato)oxy]phosphinato}adenosine + H+ ⇌ Mo-molybdopterin + H2O + AMP  (cytosol)
   Genes: aai:AARI_04680 or iva:Isova_2221
Subsystem: molybdenum cofactor biosynthesis

1. Glutathione: 15-HPETE oxidoreductase, EC 1.11.1.9
   2 GSH + 15(S)-HPETE → Oxidized glutathione + 15(S)-HETE + H2O  (cytosol)
   Genes: clo:HMPREF0868_1058 or mut:GVT53_09075
2. Glutathione: 5-HPETE oxidoreductase, EC 1.11.1.9
   5(S)-HPETE + 2 GSH → 5-HETE + H2O + Oxidized glutathione  (cytosol)
   Genes: clo:HMPREF0868_1058 or mut:GVT53_09075
Subsystem: Arachidonic acid metabolism

1. Transketolase, Putative, EC 2.2.1.1
   D-fructose-6-phosphate + Glyceraldehyde3-phosphate ⇌ D-Xylulose5-phosphate + D-Erythrose4-phosphate  (cytosol)
   Genes: clo:HMPREF0868_0013 or clo:HMPREF0868_0014
2. Sedoheptulose 1,7-Bisphosphate D-Glyceraldehyde-3-Phosphate-Lyase, EC 4.1.2.-, 4.1.2.13
   Glycerone-phosphate + D-Erythrose4-phosphate ⇌ Sedoheptulose 1,7-bisphosphate  (cytosol)
   Genes: clo:HMPREF0868_0441
Subsystem: Carbon fixation in photosynthetic organisms

1. cis-3-Chloro-2-propene-1-ol:NAD+ oxidoreductase, EC 1.1.1.1
   cis-3-Chloro-2-propene-1-ol + NAD ⇌ cis-3-Chloroallyl aldehyde + NADH + H+  (cytosol)
   Genes: clo:HMPREF0868_0538 or ock:EXM22_12425 or lli:uc509_1501
2. Reduced Ferredoxin:Acetylene Oxidoreductase (Atp-Hydrolysing), EC 1.18.6.1
   Ethyne + H2O + ATP + H+ + Reducedferredoxin ⇌ Ethylene + ADP + Phosphate + Oxidizedferredoxin  (cytosol)
   Genes: dru:Desru_3451 or cbe:Cbei_2002 or mana:MAMMFC1_00269 or clo:HMPREF0868_0212
Subsystem: Chloroalkane and chloroalkene degradation

1. Alcohol:Nad+ Oxidoreductase, EC 1.1.1.1
   (2-Naphthyl)methanol + NAD ⇌ 2-Naphthaldehyde + NADH + H+  (cytosol)
   Genes: clo:HMPREF0868_0538 or ock:EXM22_12425 or lli:uc509_1501
2. 1-Hydroxymethylnaphthalene:Nad+ Oxidoreductase, EC 1.1.1.1
   1-Naphthalenemethanol + NAD ⇌ 1-Naphthaldehyde + NADH + H+  (cytosol)
   Genes: clo:HMPREF0868_0538 or ock:EXM22_12425 or lli:uc509_1501
Subsystem: Naphthalene degradation

1. 3,4-Dihydroxyphenylglycolaldehyde Reductase, EC 1.1.1.1
   3,4-Dihydroxymandelaldehyde + NADH + H+ ⇌ 3,4-Dihydroxyphenylethyleneglycol + NAD  (cytosol)
   Genes: clo:HMPREF0868_0538 or ock:EXM22_12425 or lli:uc509_1501
2. 3-Fumarylpyruvate Fumarylhydrolase, EC 3.7.1.-, 3.7.1.20, 3.7.1.5
   3-Fumarylpyruvate + H2O → Pyruvate + H+ + Fumarate  (cytosol)
   Genes: arl:AFL94_05020
Subsystem: Tyrosine metabolism

1. Beta-D-Glucosyl-2-Coumarinate Glucohydrolase, EC 3.2.1.21
   beta-D-Glucosyl-2-coumarinate + H2O ⇌ 2-Coumarinate + beta-D-Glucose  (cytosol)
   Genes: noa:BKM31_32915 or clo:HMPREF0868_0312 or clo:HMPREF0868_0311
Subsystem: Phenylpropanoid biosynthesis

1. Endotoxin Synthesis (myristoyl transferase), EC 2.3.1.-
   kdo2-lipid a + ACP ⇌ Lauroyl-KDO2-lipid IV(A) + Myristoyl-ACP  (cytosol)
   Genes: btrh:F543_17070
2. Udp-2,3-Bis(3-Hydroxytetradecanoyl)Glucosamine:2,3-Bis-(3-Hydroxytetradecanoyl)-Alpha-D-Glucosaminyl-1-Phosphate 2,3-Bis(3-Hydroxytetradecanoyl)-Glucosaminyltransferase, EC 2.4.1.182
   UDP-2,3-bis(3-hydroxytetradecanoyl)glucosamine + Lipid X ⇌ Lipid A disaccharide + UDP  (cytosol)
   Genes: bacc:BRDCF_p905
Subsystem: Lipopolysaccharide biosynthesis

1. D-xylose aldose-ketose-isomerase, EC 5.3.1.5
   alpha-D-Xylose ⇌ D-Lyxulose  (cytosol)
   Genes: clo:HMPREF0868_0276
2. Xylulokinase, EC 2.7.1.17
   D-Lyxulose + ATP ⇌ ADP + H+ + D-Xylulose5-phosphate  (cytosol)
   Genes: clo:HMPREF0868_1378 or clo:HMPREF0868_0277
Subsystem: Pentose and glucuronate interconversions

1. R06113, EC 3.2.1.122, 3.2.1.93
   H2O + Trehalose 6-phosphate ⇌ beta-D-Glucose 6-phosphate + beta-D-Glucose  (cytosol)
   Genes: elp:P12B_c3817
Subsystem: trehalose degradation I (low osmolarity)

1. Phosphoenolpyruvate:glycerone phosphotransferase, EC 2.7.1.121
   Glycerone + Phosphoenolpyruvate → Pyruvate + Glycerone-phosphate  (cytosol)
   Genes: clo:HMPREF0868_1137 or clo:HMPREF0868_1138
Subsystem: glycerol degradation V

1. Cis-4,5-Dihydroxycyclohexa-1(6),2-Diene-1,2-Dicarboxylate:Nad+ Oxidoreductase, EC 1.3.1.64
   Phthalate-4,5-cis-dihydrodiol + NAD → 4,5-Dihydroxyphthalate + NADH + H+  (cytosol)
   Genes: lne:FZC33_27460
Subsystem: Polycyclic aromatic hydrocarbon degradation

1. (S)-3-Hydroxybutanoyl-CoA:NADP+ oxidoreductase, EC 1.1.1.157, 1.1.1.36
   3-Hydroxybutanoyl-CoA + NADP ⇌ Acetoacetyl-CoA + NADPH + H+  (cytosol)
   Genes: clo:HMPREF0868_1448 or hals:D7D81_07355
Subsystem: acetyl-CoA fermentation to butanoate II

1. (S)-3-Hydroxybutanoyl-CoA:NADP+ oxidoreductase, EC 1.1.1.157
   NADPH + H+ + Acetoacetyl-CoA ⇌ (S)-3-Hydroxybutyryl-CoA + NADP  (cytosol)
   Genes: clo:HMPREF0868_1448 or hals:D7D81_07355
Subsystem: Benzoate degradation

1. Androsta-1,4-Diene-3,17-Dione,Nadh:Oxygen Oxidoreductase (9Alpha-Hydroxylating), EC 1.14.13.142
   1,4-Androstadiene-3,17-dione + NADH + O2 + H+ → 9alpha-Hydroxyandrosta-1,4-diene-3,17-dione + H2O + NAD  (cytosol)
   Genes: gmr:GmarT_59890
Subsystem: Steroid degradation

1. Sulfatide sulfohydrolase, EC 3.1.6.1, 3.1.6.8
   Sulfatide + H2O ⇌ Cerebroside + Sulfate + H+  (cytosol)
   Genes: vir:X953_15095
Subsystem: Sphingolipid metabolism

1. Estrone 3-sulfate sulfohydrolase, EC 3.1.6.1, 3.1.6.2
   Estrone 3-sulfate + H2O → Estrone + Sulfate + H+  (cytosol)
   Genes: vir:X953_15095
Subsystem: Steroid hormone biosynthesis

1. Fumarate Hydratase, EC 4.2.1.2
   L-Malate ⇌ H2O + Fumarate  (cytosol)
   Genes: clo:HMPREF0868_0385 or ccv:CCV52592_0433
Subsystem: Citrate cycle (TCA cycle)

1. rxn07573, EC 1.1.1.-
   3-Oxostearoyl-CoA + NADPH + H+ ⇌ 3-Hydroxystearoyl-CoA + NADP  (cytosol)
   Genes: clo:HMPREF0868_0880 or clo:HMPREF0868_1228 or dwd:DSCW_59070
Subsystem: Biosynthesis of unsaturated fatty acids

1. 4-isopropenyl-7-methyloxepan-2-one lactonohydrolase, EC 3.1.1.83
   (4S,7R)-4-Isopropenyl-7-methyl-2-oxo-oxepanone + H2O → (3S)-6-Hydroxy-3-isopropenyl-heptanoate + H+  (cytosol)
   Genes: lmoi:VV02_08280 or lmoi:VV02_16325
Subsystem: Limonene and pinene degradation

1. epsilon-Caprolactone lactonohydrolase, EC 3.1.1.-, 3.1.1.17
   2-Oxepanone + H2O → 6-Hydroxyhexanoate + H+  (cytosol)
   Genes: lmoi:VV02_08280 or lmoi:VV02_16325
Subsystem: Caprolactam degradation

1. Trichloroethanol:NAD+ oxidoreductase, EC 1.1.1.1
   Chloral hydrate + NADH + H+ ⇌ Trichloroethanol + H2O + NAD  (cytosol)
   Genes: lli:uc509_1501
Subsystem: Metabolism of xenobiotics by cytochrome P450

1. Retinol Dehydrogenase, EC 1.1.1.1, 1.1.1.105
   Retinol + NAD ⇌ Retinal + NADH + H+  (cytosol)
   Genes: lli:uc509_1501
Subsystem: Retinol metabolism

1. Succinyl-Coa:Acetoacetate Coa-Transferase, EC 2.8.3.5
   Acetoacetate + Succinyl-CoA ⇌ Succinate + Acetoacetyl-CoA  (cytosol)
   Genes: clo:HMPREF0868_1393
Subsystem: Synthesis and degradation of ketone bodies

1. ALAR, EC 5.1.1.1
   L-Alanine ⇌ D-Alanine  (cytosol)
   Genes: clo:HMPREF0868_1561
2. ALAALAr, EC 6.3.2.4
   ATP + 2 D-Alanine → ADP + Phosphate + H+ + Ala-Ala  (cytosol)
   Genes: clo:HMPREF0868_0353
Subsystem: D-Alanine metabolism

1. S-Adenosyl-L-Methionine:Malonyl-Coa O-Methyltransferase, EC 2.1.1.197
   Malonyl-CoA + S-Adenosyl-L-methionine ⇌ Malonyl-CoA methyl ester + S-Adenosyl-homocysteine  (cytosol)
   Genes: lgt:E4T54_09890
Subsystem: Biotin metabolism

1. Acetyl-Coa:Phosphate Acetyltransferase, EC 2.3.1.8
   Phosphate + Acetyl-CoA ⇌ Acetylphosphate + CoA  (cytosol)
   Genes: clo:HMPREF0868_1317
2. Acetate Kinase (Ec:2.7.2.1), EC 2.7.2.15
   ATP + Acetate ⇌ ADP + Acetylphosphate  (cytosol)
   Genes: clo:HMPREF0868_1316
Subsystem: Taurine and hypotaurine metabolism

1. Acyl-Coa Oxidase, EC 1.3.3.6
   Hexanoyl-CoA + O2 → (2E)-Hexenoyl-CoA + H2O2  (cytosol)
   Genes: cazo:G3A45_00360 or fnu:FN1424
Subsystem: fatty acid beta-oxidation II (peroxisome)

1. O3-Acetyl-L-serine acetate-lyase (adding hydrogen sulfide), EC 2.5.1.47
   O-Acetyl-L-serine + Selenide ⇌ Selenocysteine + Acetate  (cytosol)
   Genes: csr:Cspa_c17650
Subsystem: superpathway of seleno-compound metabolism

1. 1-deoxy-1-imino-D-erythrose 4-phosphate synthase, EC 2.2.1.1
   Aminofructose 6-phosphate + ribose-5-phosphate ⇌ Iminoerythrose 4-phosphate + Sedoheptulose7-phosphate  (cytosol)
   Genes: clo:HMPREF0868_0013 or clo:HMPREF0868_0014
Subsystem: Biosynthesis of ansamycins

1. (E)-cinnamoyl-CoA:(R)-phenyllactate CoA-transferase, EC 2.8.3.17
   (E)-Cinnamoyl-CoA + PLCT ⇌ (R)-Phenyllactyl-CoA + (E)-Cinnamate + H+  (cytosol)
   Genes: piv:NCTC13079_00074
Subsystem: Tropane, piperidine and pyridine alkaloid biosynthesis

1. Pyruvate Dehydrogenase, EC 1.2.1.-, 1.2.1.M10, 1.2.4.1
   NAD + CoA + Pyruvate ⇌ NADH + CO2 + Acetyl-CoA  (cytosol)
   Genes: clo:HMPREF0868_1025
Subsystem: pyruvate fermentation to acetate and lactate I

1. Udp-N-Acetyl-D-Glucosamine:Undecaprenyl-Phosphate N-Acetyl-D-Glucosamine Phosphotransferase, EC 2.7.8.33
   UDP-N-acetylglucosamine + Undecaprenylphosphate ⇌ Undecaprenyl diphospho N-acetyl-glucosamine + UMP  (cytosol)
   Genes: dml:Dmul_38980
Subsystem: enterobacterial common antigen biosynthesis

1. 3-Hydroxypropionyl-CoA hydro-lyase, EC 4.2.1.116, 4.2.1.17
   3-Hydroxypropanoyl-CoA ⇌ H2O + Acrylyl-CoA  (cytosol)
   Genes: dex:HWD60_13890
Subsystem: beta-Alanine metabolism

1. Atech2, EC 4.2.1.119, 4.2.1.17, 4.2.1.55
   3-Hydroxybutanoyl-CoA ⇌ H2O + Crotonyl-CoA  (cytosol)
   Genes: dex:HWD60_13890
Subsystem: unsaturated, even numbered fatty acid beta-oxidation

1. R09996
   2 NO ⇌ O2 + N2  (cytosol)
Subsystem: nitrite-dependent anaerobic methane oxidation

1. L-Lysine:2-Oxoglutarate 6-Aminotransferase
   2-Oxoglutarate + L-Lysine ⇌ Allysine + L-Glutamate  (cytosol)
Subsystem: L-lysine degradation VI

1. Trans-Rxn0-239.Cp
   Nitrite [extracellular] + Nitrate [extracellular] ⇌ Nitrate [cytosol] + Nitrite [cytosol]
Subsystem: nitrate reduction I (denitrification)

1. rxn40577_c
   3-Methyl-2-oxobutanoate ⇌ 2-Oxovalerate  (cytosol)
2. rxn44504_c
   2-Oxovalerate + H+ → CO2 + Butanal  (cytosol)
Subsystem: butanol and isobutanol biosynthesis (engineered)

1. Proline Oxidase, EC 1.5.1.2
   NAD(P)+ + L-Proline ⇌ 1-Pyrroline-5-carboxylate + NADH-P-OR-NOP + 2 H+  (cytosol)
Subsystem: L-arginine degradation VI (arginase 2 pathway)

1. L-Aspartate-4-Semialdehyde Hydro-Lyase (Adding Pyruvate And Cyclizing), EC 4.2.1.52
   Pyruvate + L-Aspartate4-semialdehyde → Dihydrodipicolinate + 2 H2O + H+  (cytosol)
Subsystem: L-lysine biosynthesis I

1. RXN-9458.ce
   2 Fe2+ [extracellular] ⇌ 2 Fe2+ [cytosol]
Subsystem: iron reduction and absorption

1. L-2-Aminoadipate-6-Semialdehyde:Nadp+ 6-Oxidoreductase
   H2O + NADP + Allysine ⇌ NADPH + 2 H+ + L-2-Aminoadipate  (cytosol)
Subsystem: Lysine degradation

1. Reduced Flavodoxin:Dinitrogen Oxidoreductase (Atp-Hydrolysing), EC 1.19.6.1
   H2O + ATP + 7 H+ + N2 + 6 Reduced-flavodoxins ⇌ ADP + Phosphate + 2 NH3 + 6 Oxidized-flavodoxins  (cytosol)
Subsystem: nitrogen fixation II (flavodoxin)

1. RXN-2802
   2 H2O + Acetyl-CoA → CoA + Glyoxalate + 5 H+  (cytosol)
Subsystem: formaldehyde assimilation I (serine pathway)

1. rxn41427_c, EC 2.8.1.m
   2 Reduced-ferredoxins + 3 H+ + H2S + L-Aspartate4-semialdehyde ⇌ 2 Oxidized-ferredoxins + H2O + Homocysteine  (cytosol)
Subsystem: L-methionine biosynthesis IV (archaea)

1. NITROGENASE-RXN, EC 1.18.6.1
   16 H2O + 16 ATP + N2 + 8 Reduced-ferredoxins ⇌ 16 ADP + 16 Phosphate + 2 NH3 + 6 H+ + H2 + 8 Oxidized-ferredoxins  (cytosol)
Subsystem: nitrogen fixation I (ferredoxin)

1. bifurcating [FeFe] hydrogenase, EC 1.12.1.4
   NAD + 2 H2 + 2 Oxidized-ferredoxins ⇌ NADH + 3 H+ + 2 Reduced-ferredoxins  (cytosol)
Subsystem: hydrogen production I